Path2Models BMID000000142539: Fructose and mannose metabolism
Organism: Wolbachia endosymbiont of Onchocerca ochengi
6 reactions and 3 genes.
The model assigns no subsystems; reactions are grouped by the KEGG pathway of their KEGG reaction, so a group may be only a fragment of its pathway. Arrows are two-way because the pipeline did not curate directions.

reaction | equation | compartment | EC | gene rule | PMID
D-fructose-1,6-bisphosphate D-glyceraldehyde-3-phosphate-lyase (glycerone-phosphate-forming) | D-fructofuranose 1,6-bisphosphate(4-) <-> D-glyceraldehyde 3-phosphate + glycerone phosphate | intracellular | 4.1.2.13 | wOo_05050 | -
D-glyceraldehyde-3-phosphate aldose-ketose-isomerase | glycerone phosphate <-> D-glyceraldehyde 3-phosphate | intracellular | 5.3.1.1 | wOo_04840 | -
D-Fructose 1-phosphate D-glyceraldehyde-3-phosphate-lyase | D-glyceraldehyde + glycerone phosphate <-> D-fructofuranose 1-phosphate(2-) | intracellular | 4.1.2.13 | wOo_05050 | -
D-Fructose-1,6-bisphosphate 1-phosphohydrolase | H2O + D-fructofuranose 1,6-bisphosphate(4-) <-> beta-D-fructofuranose 6-phosphate(2-) + phosphate | intracellular | 3.1.3.11 | wOo_09770 | -
ATP:D-fructose-6-phosphate 1-phosphotransferase | H(+) + D-fructofuranose 1,6-bisphosphate(4-) + ADP <-> ATP + beta-D-fructofuranose 6-phosphate(2-) | intracellular | 2.7.1.11 | wOo_09770 | -
diphosphate:D-fructose-6-phosphate 1-phosphotransferase | H(+) + D-fructofuranose 1,6-bisphosphate(4-) + phosphate <-> diphosphate(3-) + beta-D-fructofuranose 6-phosphate(2-) | intracellular | 2.7.1.90 | wOo_09770 | -